Oscillatoria-nigro-viridis (paromita98/RECONSTRUCTION-OF-GENOME-SCALE-METABOLIC-MODEL): succinate to cytochrome c oxidase via plastocyanin
Organism: an organism or community that the file does not name
11 reactions and 5 genes.

reaction | equation | compartment | EC | gene rule | PMID
Ferrocytochrome-c:oxygen oxidoreductase | 4 H+ + O2 + 4 Cytochrome c2+ → 2 H2O + 4 Cytochrome c3+ | cytosol | 1.9.3.1 | (NC_019729_1_1496171_1494540 or NC_019729_1_3083782_3085575) and NC_019729_1_3082705_3083574 | -
Plastoquinol:oxidized-plastocyanin oxidoreductase | Plastoquinol-1 + 2 Oxidized plastocyanin → 2 H+ + 2 Reduced plastocyanin + Plastoquinone-1 | cytosol | 7.1.1.6, 1.10.9.1 | NC_019729_1_1654242_1653712 | -
Plastoquinol:oxidized-plastocyanin oxidoreductase | 2 Oxidized plastocyanin + Plastoquinol-9 → 2 H+ + 2 Reduced plastocyanin + Plastoquinone A | cytosol | 7.1.1.6, 1.10.9.1 | NC_019729_1_1654242_1653712 | -
plastoquinol-plastocyanin reductase | 2 H+ [cytosol] + 2 Oxidized-Plastocyanins [cytosol] + (all-E)-2,3-dimethyl-5-(3,7,11,15,19,23,27,31,35-nonamethyl-2,6,10,14,18,22,26,30,34-hexatricontanonaenyl)-1,4-benzenediol [cytosol] → 4 H+ [extracellular space] + (all-E)-2,3-dimethyl-5-(3,7,11,15,19,23,27,31,35-nonamethyl-2,6,10,14,18,22,26,30,34-hexatricontanonaenyl)-2,5-cyclohexadiene-1-4-dione [cytosol] + 2 Plastocyanin-Reduced [cytosol] | several | 7.1.1.6, 1.10.9.1 | NC_019729_1_1654242_1653712 | -
plastoquinol-plastocyanin reductase | 2 Oxidized-Plastocyanins + plastoquinol A → 4 H+ + Plastoquinone A + 2 Plastocyanin-Reduced | cytosol | 7.1.1.6, 1.10.9.1 | NC_019729_1_1654242_1653712 | -
fumarate reductase | Fumarate + Menaquinol 8 → Succinate + Menaquinone 8 | cytosol | 1.3.5.1 | - | -
fumarate reductase complex (i.e. FRD, involved in anaerobic respiration, repressed in aerobic respiration) | Succinate + Ubiquinone-8 → Fumarate + Ubiquinol-8 | cytosol | 1.3.5.1 | NC_019729_1_870793_869066 | -
fumarate reductase | Fumarate + 2-Demethylmenaquinol 8 → Succinate + 2-Demethylmenaquinone 8 | cytosol | 1.3.5.1 | - | -
Succinic dehydrogenase | Succinate + Ubiquinone-6 → Fumarate + Ubiquinol-6 | cytosol | 1.3.5.1 | NC_019729_1_870793_869066 | -
succinate dehydrogenase (menaquinol 7:0 proton) | Fumarate [cytosol] + mql7 [extracellular space] ⇌ Succinate [cytosol] + Menaquinone 7 [extracellular space] | several | 1.3.5.1 | - | -
succinate dehydrogenase (methylmenaquinol 7: 0proton) | Fumarate [cytosol] + methymenaquinol 7 [extracellular space] → Succinate [cytosol] + methylmenaquinone 7 [extracellular space] | several | 1.3.5.1 | - | -